One subsystem of Lactobacillus rhamnosus strain R19-3 (Tjmoutinho/Lactobacillus), a genome-scale metabolic model of Lacticaseibacillus rhamnosus: 12 reactions and 9 genes.
The model file names no subsystems; reactions are grouped by the subsystem or pathway that their identifiers have in BiGG, VMH, KEGG or MetaCyc, so a group may be only a fragment of its pathway.

reaction | equation | compartment | EC | gene rule | PMID
ATP:L-glutamate 5-phosphotransferase | ATP + L-Glutamate ⇌ ADP + L-Glutamyl 5-phosphate | cytosol | 2.7.2.11 | 47715_._137_._peg_._2717 | -
L-glutamate-5-semialdehyde:NADP+ 5-oxidoreductase (phosphorylating) | NADPH + H+ + L-Glutamyl 5-phosphate → NADP + Phosphate + L-Glutamate5-semialdehyde | cytosol | 1.2.1.41 | 47715_._137_._peg_._2716 | -
L-glutamate 5-semialdehyde dehydratase (spontaneous) | L-Glutamate5-semialdehyde → H2O + H+ + 1-Pyrroline-5-carboxylate | cytosol | - | - | -
L-Proline:NADP+ 5-oxidoreductase | NADP + L-Proline ⇌ NADPH + 2 H+ + 1-Pyrroline-5-carboxylate | cytosol | 1.5.1.2 | 47715_._137_._peg_._1123 | -
L-Proline:NAD+ 5-oxidoreductase | NAD + L-Proline ⇌ NADH + 2 H+ + 1-Pyrroline-5-carboxylate | cytosol | 1.5.1.2 | 47715_._137_._peg_._1123 | -
L-Ornithine:2-oxo-acid aminotransferase | L-Glutamate + L-Glutamate5-semialdehyde → 2-Oxoglutarate + Ornithine | cytosol | 2.6.1.13 | - | -
L-ornithine carboxy-lyase (putrescine-forming) | Ornithine + H+ → CO2 + Putrescine | cytosol | 4.1.1.17 | (47715_._137_._peg_._893 or 47715_._137_._peg_._894) or 47715_._137_._peg_._1883 | -
L-Arginine:4-aminobutanoate amidinotransferase | L-Arginine + GABA ⇌ Ornithine + 4-Guanidinobutanoate | cytosol | 2.1.4.1 | 47715_._137_._peg_._554 | -
gamma-glutamyl-gamma aminobutyric acid dehydrogenase | H2O + NADP + gamma-glutamyl-gamma-butyraldehyde → NADPH + 2 H+ + gamma-Glutamyl-GABA | cytosol | 1.2.1.- | 47715_._137_._peg_._1887 | -
4-Guanidinobutanamide amidohydrolase | H2O + 4-Guanidinobutanamide → NH3 + 4-Guanidinobutanoate | cytosol | 3.5.1.4 | 47715_._137_._peg_._3104 | -
4-aminobutanal:NAD+ 1-oxidoreductase | H2O + NAD + 4-Aminobutanal → NADH + 2 H+ + GABA | cytosol | 1.2.1.-, 1.2.1.19, 1.2.1.3 | 47715_._137_._peg_._1887 | -
rxn05126 | H2O + NAD + gamma-glutamyl-gamma-butyraldehyde → NADH + 2 H+ + gamma-Glutamyl-GABA | cytosol | 1.2.1.- | 47715_._137_._peg_._1887 | -

Subsystem: Arginine and proline metabolism